Threonine and Lysine Metabolism in an organism or community that the file does not name
Subsystem of B_caccae (behzadk/ParaGEM), a genome-scale metabolic model of an organism or community that the file does not name. It holds 12 reactions and 11 genes.
The model file names no subsystems; reactions are grouped by the subsystem or pathway that their identifiers have in BiGG, VMH, KEGG or MetaCyc, so a group may be only a fragment of its pathway.

reaction | equation | compartment | EC | gene rule | PMID
Aspartate kinase | L-Aspartate + ATP ⇌ 4-Phospho-L-aspartate + ADP | cytosol | 2.7.2.4 | EDM20342_1 or EDM20933_1 | -
Aspartate-semialdehyde dehydrogenase | L-Aspartate 4-semialdehyde + Nicotinamide adenine dinucleotide phosphate + Phosphate ⇌ 4-Phospho-L-aspartate + H+ + Nicotinamide adenine dinucleotide phosphate - reduced | cytosol | 1.2.1.11 | EDM19466_1 | -
L-allo-threonine dehydrogenase | L-Allo-threonine + Nicotinamide adenine dinucleotide phosphate ⇌ L-2-Amino-3-oxobutanoate + H+ + Nicotinamide adenine dinucleotide phosphate - reduced | cytosol | 1.1.1.381 | EDM20851_1 | -
Homoserine dehydrogenase (NADPH) | L-Homoserine + Nicotinamide adenine dinucleotide phosphate ⇌ L-Aspartate 4-semialdehyde + H+ + Nicotinamide adenine dinucleotide phosphate - reduced | cytosol | 1.1.1.3 | EDM20933_1 | -
Dihydrodipicolinate synthase | L-Aspartate 4-semialdehyde + Pyruvate → 2,3-Dihydrodipicolinate + H+ + 2 H2O | cytosol | - | EDM22188_1 | -
Dihydrodipicolinate reductase (NADPH) | 2,3-Dihydrodipicolinate + H+ + Nicotinamide adenine dinucleotide phosphate - reduced → Nicotinamide adenine dinucleotide phosphate + 2,3,4,5-Tetrahydrodipicolinate | cytosol | 1.3.1.26 | EDM21555_1 | -
Tetrahydrodipicolinate succinylase | H2O + Succinyl-CoA + 2,3,4,5-Tetrahydrodipicolinate → Coenzyme A + N-Succinyl-2-L-amino-6-oxoheptanedioate | cytosol | 2.3.1.117 | EDM19033_1 | -
Succinyldiaminopimelate transaminase | 2-Oxoglutarate + N-Succinyl-LL-2,6-diaminoheptanedioate ⇌ L-Glutamate + N-Succinyl-2-L-amino-6-oxoheptanedioate | cytosol | 2.6.1.17 | EDM20902_1 | -
Succinyl-diaminopimelate desuccinylase | H2O + N-Succinyl-LL-2,6-diaminoheptanedioate → LL-2,6-Diaminoheptanedioate + Succinate | cytosol | 3.5.1.18 | - | -
Diaminopimelate epimerase | LL-2,6-Diaminoheptanedioate ⇌ Meso-2,6-Diaminoheptanedioate | cytosol | 5.1.1.7 | EDM22065_1 | -
Diaminopimelate decarboxylase | Meso-2,6-Diaminoheptanedioate + H+ → CO2 + L-Lysine | cytosol | 4.1.1.20 | EDM20343_1 | -
Threonine synthase | H2O + O-Phospho-L-homoserine → Phosphate + L-Threonine | cytosol | 4.2.3.1 | EDM20935_1 | -

Genes: EDM19466_1, EDM20342_1, EDM20933_1, EDM20851_1, EDM20343_1, EDM22065_1, EDM21555_1, EDM22188_1, EDM20902_1, EDM19033_1, EDM20935_1